Glutathione metabolism in Acinetobacter baumannii strain 470.3354
Subsystem of iCN718 strain model 470.3354, a genome-scale metabolic model of Acinetobacter baumannii strain 470.3354. It holds 5 reactions and 8 genes.

reaction | equation | compartment | EC | gene rule | PMID
Alanyl aminopeptidase (cys-gly) | Cys Gly C5H10N2O3S + H2O => L-Cysteine + Glycine | cytosol | 3.4.11.1, 3.4.11.2, 3.4.11.23 | ABAYE3540 or ABAYE1469 or ABAYE1209 | -
Gamma-glutamylcysteine synthetase | ATP C10H12N5O13P3 + L-Cysteine + L-Glutamate <=> ADP C10H12N5O10P2 + Gamma-L-Glutamyl-L-cysteine + H+ + Phosphate | cytosol | 6.3.2.2 | ABAYE0116 | -
Glutathione synthetase | ATP C10H12N5O13P3 + Gamma-L-Glutamyl-L-cysteine + Glycine <=> ADP C10H12N5O10P2 + Reduced glutathione + H+ + Phosphate | cytosol | 6.3.2.3 | ABAYE0147 | -
Glutathione peridoxase | 2 Reduced glutathione + Hydrogen peroxide <=> Oxidized glutathione + 2 H2O | cytosol | 1.11.1.9 | ABAYE2184 or ABAYE3713 | -
Glutathione hydralase (periplasmic) | Reduced glutathione + H2O => Cys Gly C5H10N2O3S + L-Glutamate | cytosol | 3.4.19, 3.4.19.13 | ABAYE2905 | -

Genes: ABAYE3540, ABAYE1469, ABAYE1209, ABAYE2184, ABAYE3713, ABAYE2905, ABAYE0116, ABAYE0147